Thermoanaerobacter sp. X514 SEED model (ModelSEED/ProjectNotebooks): Histidine Biosynthesis
Organism: Thermoanaerobacter sp. X514
9 reactions and 9 genes.

- 2-Oxoglutarate + L-histidinol-phosphate <-> L-Glutamate + imidazole acetol-phosphate in the cytosol. 5-Amino-2-oxopentanoate:2-oxoglutarate aminotransferase (EC 2.6.1.9), encoded by peg.977.
- H2O + L-histidinol-phosphate -> Phosphate + H+ + L-Histidinol in the cytosol. L-Histidinol-phosphate phosphohydrolase (EC 3.1.3.15), encoded by peg.2244.
- NAD + L-Histidinol <-> NADH + H+ + L-Histidinal in the cytosol. L-Histidinol:NAD+ oxidoreductase (EC 1.1.1.23), encoded by peg.976.
- H2O + NAD + L-Histidinal <-> NADH + 2 H+ + L-Histidine in the cytosol. L-Histidinal:NAD+ oxidoreductase (EC 1.1.1.23), encoded by peg.976.
- ATP + PRPP -> PPi + Phosphoribosyl-ATP in the cytosol. 1-(5-Phospho-D-ribosyl)-ATP:pyrophosphate phosphoribosyl-transferase (EC 2.4.2.17), encoded by peg.974 and peg.975.
- H2O + Phosphoribosyl-ATP -> PPi + Phosphoribosyl-AMP in the cytosol. Phosphoribosyl-ATP pyrophosphohydrolase (EC 3.6.1.31), encoded by peg.982.
- H2O + Phosphoribosyl-AMP <-> phosphoribosylformiminoaicar-phosphate in the cytosol. 1-(5-phospho-D-ribosyl)-AMP 1,6-hydrolase (EC 3.5.4.19), encoded by peg.982.
- L-Glutamine + phosphoribulosylformimino-AICAR-phosphate -> L-Glutamate + H+ + D-erythro-imidazol-glycerol-phosphate + AICAR in the cytosol. Imidazole-glycerol-3-phosphate synthase (EC 2.4.2.-), encoded by peg.979 and peg.981.
- D-erythro-imidazol-glycerol-phosphate -> H2O + imidazole acetol-phosphate in the cytosol. D-erythro-1-(Imidazol-4-yl)glycerol 3-phosphate hydro-lyase (EC 4.2.1.19), encoded by peg.978.